Probable phospholipid-transporting ATPase IH (gene ATP11A, UniProt P98196, HMDBP01132, locus 13q34); also called ATPase IS, ATPase class VI type 11A (part 15 of 22)

Organism: Homo sapiens

Associated metabolites
PA(20:2(11Z,14Z)/PGJ2); PA(20:2(11Z,14Z)/TXB2); PA(20:3(5Z,11Z,14Z)-O(8,9)/10:0); PA(20:3(5Z,11Z,14Z)-O(8,9)/12:0); PA(20:3(5Z,11Z,14Z)-O(8,9)/13:0); PA(20:3(5Z,11Z,14Z)-O(8,9)/14:0); PA(20:3(5Z,11Z,14Z)-O(8,9)/14:1(9Z)); PA(20:3(5Z,11Z,14Z)-O(8,9)/15:0); PA(20:3(5Z,11Z,14Z)-O(8,9)/16:0); PA(20:3(5Z,11Z,14Z)-O(8,9)/16:1(9Z)); PA(20:3(5Z,11Z,14Z)-O(8,9)/17:0); PA(20:3(5Z,11Z,14Z)-O(8,9)/18:0); PA(20:3(5Z,11Z,14Z)-O(8,9)/18:1(11Z)); PA(20:3(5Z,11Z,14Z)-O(8,9)/18:1(9Z)); PA(20:3(5Z,11Z,14Z)-O(8,9)/18:2(9Z,11Z)); PA(20:3(5Z,11Z,14Z)-O(8,9)/18:2(9Z,12Z)); PA(20:3(5Z,11Z,14Z)-O(8,9)/18:3(6Z,9Z,12Z)); PA(20:3(5Z,11Z,14Z)-O(8,9)/18:3(9Z,12Z,15Z)); PA(20:3(5Z,11Z,14Z)-O(8,9)/18:4(6Z,9Z,12Z,15Z)); PA(20:3(5Z,11Z,14Z)-O(8,9)/19:0); PA(20:3(5Z,11Z,14Z)-O(8,9)/19:2(10Z,13Z)); PA(20:3(5Z,11Z,14Z)-O(8,9)/20:0); PA(20:3(5Z,11Z,14Z)-O(8,9)/20:1(11Z)); PA(20:3(5Z,11Z,14Z)-O(8,9)/20:2(11Z,14Z)); PA(20:3(5Z,11Z,14Z)-O(8,9)/20:3(5Z,8Z,11Z)); PA(20:3(5Z,11Z,14Z)-O(8,9)/20:3(8Z,11Z,14Z)); PA(20:3(5Z,11Z,14Z)-O(8,9)/20:4(5Z,8Z,11Z,14Z)); PA(20:3(5Z,11Z,14Z)-O(8,9)/20:4(8Z,11Z,14Z,17Z)); PA(20:3(5Z,11Z,14Z)-O(8,9)/20:5(5Z,8Z,11Z,14Z,17Z)); PA(20:3(5Z,11Z,14Z)-O(8,9)/21:0); PA(20:3(5Z,11Z,14Z)-O(8,9)/22:0); PA(20:3(5Z,11Z,14Z)-O(8,9)/22:1(13Z)); PA(20:3(5Z,11Z,14Z)-O(8,9)/22:2(13Z,16Z)); PA(20:3(5Z,11Z,14Z)-O(8,9)/22:4(7Z,10Z,13Z,16Z)); PA(20:3(5Z,11Z,14Z)-O(8,9)/22:5(4Z,7Z,10Z,13Z,16Z)); PA(20:3(5Z,11Z,14Z)-O(8,9)/22:5(7Z,10Z,13Z,16Z,19Z)); PA(20:3(5Z,11Z,14Z)-O(8,9)/22:6(4Z,7Z,10Z,13Z,16Z,19Z)); PA(20:3(5Z,11Z,14Z)-O(8,9)/24:0); PA(20:3(5Z,11Z,14Z)-O(8,9)/24:1(15Z)); PA(20:3(5Z,11Z,14Z)-O(8,9)/2:0); PA(20:3(5Z,11Z,14Z)-O(8,9)/8:0); PA(20:3(5Z,11Z,14Z)-O(8,9)/a-13:0); PA(20:3(5Z,11Z,14Z)-O(8,9)/a-15:0); PA(20:3(5Z,11Z,14Z)-O(8,9)/a-17:0); PA(20:3(5Z,11Z,14Z)-O(8,9)/a-21:0); PA(20:3(5Z,11Z,14Z)-O(8,9)/a-25:0); PA(20:3(5Z,11Z,14Z)-O(8,9)/i-12:0); PA(20:3(5Z,11Z,14Z)-O(8,9)/i-13:0); PA(20:3(5Z,11Z,14Z)-O(8,9)/i-14:0); PA(20:3(5Z,11Z,14Z)-O(8,9)/i-15:0); PA(20:3(5Z,11Z,14Z)-O(8,9)/i-16:0); PA(20:3(5Z,11Z,14Z)-O(8,9)/i-17:0); PA(20:3(5Z,11Z,14Z)-O(8,9)/i-18:0); PA(20:3(5Z,11Z,14Z)-O(8,9)/i-19:0); PA(20:3(5Z,11Z,14Z)-O(8,9)/i-20:0); PA(20:3(5Z,11Z,14Z)-O(8,9)/i-21:0); PA(20:3(5Z,11Z,14Z)-O(8,9)/i-22:0); PA(20:3(5Z,11Z,14Z)-O(8,9)/i-24:0); PA(20:3(5Z,11Z,14Z)-O(8,9)/P-16:0); PA(20:3(5Z,8Z,11Z)-O(14R,15S)/10:0); PA(20:3(5Z,8Z,11Z)-O(14R,15S)/12:0); PA(20:3(5Z,8Z,11Z)-O(14R,15S)/13:0); PA(20:3(5Z,8Z,11Z)-O(14R,15S)/14:0); PA(20:3(5Z,8Z,11Z)-O(14R,15S)/14:1(9Z)); PA(20:3(5Z,8Z,11Z)-O(14R,15S)/15:0); PA(20:3(5Z,8Z,11Z)-O(14R,15S)/16:0); PA(20:3(5Z,8Z,11Z)-O(14R,15S)/16:1(9Z)); PA(20:3(5Z,8Z,11Z)-O(14R,15S)/17:0); PA(20:3(5Z,8Z,11Z)-O(14R,15S)/18:0); PA(20:3(5Z,8Z,11Z)-O(14R,15S)/18:1(11Z)); PA(20:3(5Z,8Z,11Z)-O(14R,15S)/18:1(9Z)); PA(20:3(5Z,8Z,11Z)-O(14R,15S)/18:2(9Z,11Z)); PA(20:3(5Z,8Z,11Z)-O(14R,15S)/18:2(9Z,12Z)); PA(20:3(5Z,8Z,11Z)-O(14R,15S)/18:3(6Z,9Z,12Z)); PA(20:3(5Z,8Z,11Z)-O(14R,15S)/18:3(9Z,12Z,15Z)); PA(20:3(5Z,8Z,11Z)-O(14R,15S)/18:4(6Z,9Z,12Z,15Z)); PA(20:3(5Z,8Z,11Z)-O(14R,15S)/19:0); PA(20:3(5Z,8Z,11Z)-O(14R,15S)/19:2(10Z,13Z)); PA(20:3(5Z,8Z,11Z)-O(14R,15S)/20:0); PA(20:3(5Z,8Z,11Z)-O(14R,15S)/20:1(11Z)); PA(20:3(5Z,8Z,11Z)-O(14R,15S)/20:2(11Z,14Z)); PA(20:3(5Z,8Z,11Z)-O(14R,15S)/20:3(5Z,8Z,11Z)); PA(20:3(5Z,8Z,11Z)-O(14R,15S)/20:3(8Z,11Z,14Z)); PA(20:3(5Z,8Z,11Z)-O(14R,15S)/20:4(5Z,8Z,11Z,14Z)); PA(20:3(5Z,8Z,11Z)-O(14R,15S)/20:4(8Z,11Z,14Z,17Z)); PA(20:3(5Z,8Z,11Z)-O(14R,15S)/20:5(5Z,8Z,11Z,14Z,17Z)); PA(20:3(5Z,8Z,11Z)-O(14R,15S)/21:0); PA(20:3(5Z,8Z,11Z)-O(14R,15S)/22:0); PA(20:3(5Z,8Z,11Z)-O(14R,15S)/22:1(13Z)); PA(20:3(5Z,8Z,11Z)-O(14R,15S)/22:2(13Z,16Z)); PA(20:3(5Z,8Z,11Z)-O(14R,15S)/22:4(7Z,10Z,13Z,16Z)); PA(20:3(5Z,8Z,11Z)-O(14R,15S)/22:5(4Z,7Z,10Z,13Z,16Z)); PA(20:3(5Z,8Z,11Z)-O(14R,15S)/22:5(7Z,10Z,13Z,16Z,19Z)); PA(20:3(5Z,8Z,11Z)-O(14R,15S)/22:6(4Z,7Z,10Z,13Z,16Z,19Z)); PA(20:3(5Z,8Z,11Z)-O(14R,15S)/24:0); PA(20:3(5Z,8Z,11Z)-O(14R,15S)/24:1(15Z)); PA(20:3(5Z,8Z,11Z)-O(14R,15S)/2:0); PA(20:3(5Z,8Z,11Z)-O(14R,15S)/8:0); PA(20:3(5Z,8Z,11Z)-O(14R,15S)/a-13:0); PA(20:3(5Z,8Z,11Z)-O(14R,15S)/a-15:0); PA(20:3(5Z,8Z,11Z)-O(14R,15S)/a-17:0); PA(20:3(5Z,8Z,11Z)-O(14R,15S)/a-21:0); PA(20:3(5Z,8Z,11Z)-O(14R,15S)/a-25:0); PA(20:3(5Z,8Z,11Z)-O(14R,15S)/i-12:0); PA(20:3(5Z,8Z,11Z)-O(14R,15S)/i-13:0); PA(20:3(5Z,8Z,11Z)-O(14R,15S)/i-14:0); PA(20:3(5Z,8Z,11Z)-O(14R,15S)/i-15:0); PA(20:3(5Z,8Z,11Z)-O(14R,15S)/i-16:0); PA(20:3(5Z,8Z,11Z)-O(14R,15S)/i-17:0); PA(20:3(5Z,8Z,11Z)-O(14R,15S)/i-18:0); PA(20:3(5Z,8Z,11Z)-O(14R,15S)/i-19:0); PA(20:3(5Z,8Z,11Z)-O(14R,15S)/i-20:0); PA(20:3(5Z,8Z,11Z)-O(14R,15S)/i-21:0); PA(20:3(5Z,8Z,11Z)-O(14R,15S)/i-22:0); PA(20:3(5Z,8Z,11Z)-O(14R,15S)/i-24:0); PA(20:3(5Z,8Z,11Z)-O(14R,15S)/P-16:0); PA(20:3(5Z,8Z,11Z)/14:0); PA(20:3(5Z,8Z,11Z)/14:1(9Z)); PA(20:3(5Z,8Z,11Z)/15:0); PA(20:3(5Z,8Z,11Z)/16:0); PA(20:3(5Z,8Z,11Z)/16:1(9Z)); PA(20:3(5Z,8Z,11Z)/18:0); PA(20:3(5Z,8Z,11Z)/18:1(11Z)); PA(20:3(5Z,8Z,11Z)/18:1(12Z)-2OH(9,10)); PA(20:3(5Z,8Z,11Z)/18:1(12Z)-O(9S,10R)); PA(20:3(5Z,8Z,11Z)/18:1(9Z)); PA(20:3(5Z,8Z,11Z)/18:1(9Z)-O(12,13)); PA(20:3(5Z,8Z,11Z)/18:2(10E,12Z)+=O(9)); PA(20:3(5Z,8Z,11Z)/18:2(9Z,11E)+=O(13)); PA(20:3(5Z,8Z,11Z)/18:2(9Z,12Z)); PA(20:3(5Z,8Z,11Z)/18:3(10,12,15)-OH(9)); PA(20:3(5Z,8Z,11Z)/18:3(6Z,9Z,12Z)); PA(20:3(5Z,8Z,11Z)/18:3(9,11,15)-OH(13)); PA(20:3(5Z,8Z,11Z)/18:3(9Z,12Z,15Z)); PA(20:3(5Z,8Z,11Z)/18:4(6Z,9Z,12Z,15Z)); PA(20:3(5Z,8Z,11Z)/20:0); PA(20:3(5Z,8Z,11Z)/20:1(11Z)); PA(20:3(5Z,8Z,11Z)/20:2(11Z,14Z)); PA(20:3(5Z,8Z,11Z)/20:3(5Z,11Z,14Z)-O(8,9)); PA(20:3(5Z,8Z,11Z)/20:3(5Z,8Z,11Z)); PA(20:3(5Z,8Z,11Z)/20:3(5Z,8Z,11Z)-O(14R,15S)); PA(20:3(5Z,8Z,11Z)/20:3(5Z,8Z,14Z)-O(11S,12R)); PA(20:3(5Z,8Z,11Z)/20:3(6,8,11)-OH(5)); PA(20:3(5Z,8Z,11Z)/20:3(8Z,11Z,14Z)); PA(20:3(5Z,8Z,11Z)/20:3(8Z,11Z,14Z)-2OH(5,6)); PA(20:3(5Z,8Z,11Z)/20:3(8Z,11Z,14Z)-O(5,6)); PA(20:3(5Z,8Z,11Z)/20:4(5E,8Z,12Z,14Z)-OH(11R)); PA(20:3(5Z,8Z,11Z)/20:4(5Z,7E,11Z,14Z)-OH(9)); PA(20:3(5Z,8Z,11Z)/20:4(5Z,8Z,10E,14Z)-OH(12S)); PA(20:3(5Z,8Z,11Z)/20:4(5Z,8Z,11Z,13E)+=O(15)); PA(20:3(5Z,8Z,11Z)/20:4(5Z,8Z,11Z,13E)-OH(15S)); PA(20:3(5Z,8Z,11Z)/20:4(5Z,8Z,11Z,14Z)); PA(20:3(5Z,8Z,11Z)/20:4(5Z,8Z,11Z,14Z)-OH(16R)); PA(20:3(5Z,8Z,11Z)/20:4(5Z,8Z,11Z,14Z)-OH(17)); PA(20:3(5Z,8Z,11Z)/20:4(5Z,8Z,11Z,14Z)-OH(18R)); PA(20:3(5Z,8Z,11Z)/20:4(5Z,8Z,11Z,14Z)-OH(19S)); PA(20:3(5Z,8Z,11Z)/20:4(5Z,8Z,11Z,14Z)-OH(20)); PA(20:3(5Z,8Z,11Z)/20:4(6E,8Z,11Z,13E)-2OH(5S,15S)); PA(20:3(5Z,8Z,11Z)/20:4(6E,8Z,11Z,14Z)+=O(5)); PA(20:3(5Z,8Z,11Z)/20:4(6E,8Z,11Z,14Z)-OH(5S)); PA(20:3(5Z,8Z,11Z)/20:4(6Z,8E,10E,14Z)-2OH(5S,12R)); PA(20:3(5Z,8Z,11Z)/20:4(7E,9E,11Z,13E)-3OH(5S,6R,15S)); PA(20:3(5Z,8Z,11Z)/20:4(8Z,11Z,14Z,17Z)); PA(20:3(5Z,8Z,11Z)/20:4(8Z,11Z,14Z,17Z)-2OH(5S,6R)); PA(20:3(5Z,8Z,11Z)/20:5(5Z,8Z,10E,14Z,17Z)-OH(12)); PA(20:3(5Z,8Z,11Z)/20:5(5Z,8Z,11Z,14Z,16E)-OH(18)); PA(20:3(5Z,8Z,11Z)/20:5(5Z,8Z,11Z,14Z,16E)-OH(18R)); PA(20:3(5Z,8Z,11Z)/20:5(5Z,8Z,11Z,14Z,17Z)); PA(20:3(5Z,8Z,11Z)/20:5(6E,8Z,11Z,14Z,17Z)-OH(5)); PA(20:3(5Z,8Z,11Z)/20:5(7Z,9Z,11E,13E,17Z)-3OH(5,6,15)); PA(20:3(5Z,8Z,11Z)/22:0); PA(20:3(5Z,8Z,11Z)/22:1(13Z)); PA(20:3(5Z,8Z,11Z)/22:2(13Z,16Z)); PA(20:3(5Z,8Z,11Z)/22:4(7Z,10Z,13Z,16Z)); PA(20:3(5Z,8Z,11Z)/22:5(4Z,7Z,10Z,13Z,16Z)); PA(20:3(5Z,8Z,11Z)/22:5(4Z,7Z,10Z,13Z,19Z)-O(16,17)); PA(20:3(5Z,8Z,11Z)/22:5(7Z,10Z,13Z,16Z,19Z)); PA(20:3(5Z,8Z,11Z)/22:6(4Z,7Z,10Z,12E,16Z,19Z)-OH(14)); PA(20:3(5Z,8Z,11Z)/22:6(4Z,7Z,10Z,13E,15E,19Z)-OH(17)); PA(20:3(5Z,8Z,11Z)/22:6(4Z,7Z,10Z,13Z,16Z,19Z)); PA(20:3(5Z,8Z,11Z)/22:6(4Z,7Z,11E,13Z,15E,19Z)-2OH(10S,17)); PA(20:3(5Z,8Z,11Z)/22:6(4Z,8Z,10Z,13Z,16Z,19Z)-OH(7)); PA(20:3(5Z,8Z,11Z)/22:6(5Z,7Z,10Z,13Z,16Z,19Z)-OH(4)); PA(20:3(5Z,8Z,11Z)/22:6(5Z,8E,10Z,13Z,15E,19Z)-2OH(7S, 17S)); PA(20:3(5Z,8Z,11Z)/24:0); PA(20:3(5Z,8Z,11Z)/24:1(15Z)); PA(20:3(5Z,8Z,11Z)/5-iso PGF2VI); PA(20:3(5Z,8Z,11Z)/6 keto-PGF1alpha); PA(20:3(5Z,8Z,11Z)/LTE4); PA(20:3(5Z,8Z,11Z)/PGD1); PA(20:3(5Z,8Z,11Z)/PGD2); PA(20:3(5Z,8Z,11Z)/PGE1); PA(20:3(5Z,8Z,11Z)/PGE2); PA(20:3(5Z,8Z,11Z)/PGF1alpha); PA(20:3(5Z,8Z,11Z)/PGF2alpha); PA(20:3(5Z,8Z,11Z)/PGJ2); PA(20:3(5Z,8Z,11Z)/TXB2); PA(20:3(5Z,8Z,14Z)-O(11S,12R)/10:0); PA(20:3(5Z,8Z,14Z)-O(11S,12R)/12:0); PA(20:3(5Z,8Z,14Z)-O(11S,12R)/13:0); PA(20:3(5Z,8Z,14Z)-O(11S,12R)/14:0); PA(20:3(5Z,8Z,14Z)-O(11S,12R)/14:1(9Z)); PA(20:3(5Z,8Z,14Z)-O(11S,12R)/15:0); PA(20:3(5Z,8Z,14Z)-O(11S,12R)/16:0); PA(20:3(5Z,8Z,14Z)-O(11S,12R)/16:1(9Z)); PA(20:3(5Z,8Z,14Z)-O(11S,12R)/17:0); PA(20:3(5Z,8Z,14Z)-O(11S,12R)/18:0); PA(20:3(5Z,8Z,14Z)-O(11S,12R)/18:1(11Z)); PA(20:3(5Z,8Z,14Z)-O(11S,12R)/18:1(9Z)); PA(20:3(5Z,8Z,14Z)-O(11S,12R)/18:2(9Z,11Z)); PA(20:3(5Z,8Z,14Z)-O(11S,12R)/18:2(9Z,12Z)); PA(20:3(5Z,8Z,14Z)-O(11S,12R)/18:3(6Z,9Z,12Z)); PA(20:3(5Z,8Z,14Z)-O(11S,12R)/18:3(9Z,12Z,15Z)); PA(20:3(5Z,8Z,14Z)-O(11S,12R)/18:4(6Z,9Z,12Z,15Z)); PA(20:3(5Z,8Z,14Z)-O(11S,12R)/19:0); PA(20:3(5Z,8Z,14Z)-O(11S,12R)/19:2(10Z,13Z)); PA(20:3(5Z,8Z,14Z)-O(11S,12R)/20:0); PA(20:3(5Z,8Z,14Z)-O(11S,12R)/20:1(11Z)); PA(20:3(5Z,8Z,14Z)-O(11S,12R)/20:2(11Z,14Z)); PA(20:3(5Z,8Z,14Z)-O(11S,12R)/20:3(5Z,8Z,11Z)); PA(20:3(5Z,8Z,14Z)-O(11S,12R)/20:3(8Z,11Z,14Z)); PA(20:3(5Z,8Z,14Z)-O(11S,12R)/20:4(5Z,8Z,11Z,14Z)); PA(20:3(5Z,8Z,14Z)-O(11S,12R)/20:4(8Z,11Z,14Z,17Z)); PA(20:3(5Z,8Z,14Z)-O(11S,12R)/20:5(5Z,8Z,11Z,14Z,17Z)); PA(20:3(5Z,8Z,14Z)-O(11S,12R)/21:0); PA(20:3(5Z,8Z,14Z)-O(11S,12R)/22:0); PA(20:3(5Z,8Z,14Z)-O(11S,12R)/22:1(13Z)); PA(20:3(5Z,8Z,14Z)-O(11S,12R)/22:2(13Z,16Z)); PA(20:3(5Z,8Z,14Z)-O(11S,12R)/22:4(7Z,10Z,13Z,16Z)); PA(20:3(5Z,8Z,14Z)-O(11S,12R)/22:5(4Z,7Z,10Z,13Z,16Z)); PA(20:3(5Z,8Z,14Z)-O(11S,12R)/22:5(7Z,10Z,13Z,16Z,19Z)); PA(20:3(5Z,8Z,14Z)-O(11S,12R)/22:6(4Z,7Z,10Z,13Z,16Z,19Z)); PA(20:3(5Z,8Z,14Z)-O(11S,12R)/24:0); PA(20:3(5Z,8Z,14Z)-O(11S,12R)/24:1(15Z)); PA(20:3(5Z,8Z,14Z)-O(11S,12R)/2:0); PA(20:3(5Z,8Z,14Z)-O(11S,12R)/8:0); PA(20:3(5Z,8Z,14Z)-O(11S,12R)/a-13:0); PA(20:3(5Z,8Z,14Z)-O(11S,12R)/a-15:0); PA(20:3(5Z,8Z,14Z)-O(11S,12R)/a-17:0); PA(20:3(5Z,8Z,14Z)-O(11S,12R)/a-21:0); PA(20:3(5Z,8Z,14Z)-O(11S,12R)/a-25:0); PA(20:3(5Z,8Z,14Z)-O(11S,12R)/i-12:0); PA(20:3(5Z,8Z,14Z)-O(11S,12R)/i-13:0); PA(20:3(5Z,8Z,14Z)-O(11S,12R)/i-14:0); PA(20:3(5Z,8Z,14Z)-O(11S,12R)/i-15:0); PA(20:3(5Z,8Z,14Z)-O(11S,12R)/i-16:0); PA(20:3(5Z,8Z,14Z)-O(11S,12R)/i-17:0); PA(20:3(5Z,8Z,14Z)-O(11S,12R)/i-18:0); PA(20:3(5Z,8Z,14Z)-O(11S,12R)/i-19:0); PA(20:3(5Z,8Z,14Z)-O(11S,12R)/i-20:0); PA(20:3(5Z,8Z,14Z)-O(11S,12R)/i-21:0); PA(20:3(5Z,8Z,14Z)-O(11S,12R)/i-22:0); PA(20:3(5Z,8Z,14Z)-O(11S,12R)/i-24:0); PA(20:3(5Z,8Z,14Z)-O(11S,12R)/P-16:0); PA(20:3(6,8,11)-OH(5)/10:0); PA(20:3(6,8,11)-OH(5)/12:0); PA(20:3(6,8,11)-OH(5)/13:0); PA(20:3(6,8,11)-OH(5)/14:0); PA(20:3(6,8,11)-OH(5)/14:1(9Z)); PA(20:3(6,8,11)-OH(5)/15:0); PA(20:3(6,8,11)-OH(5)/16:0); PA(20:3(6,8,11)-OH(5)/16:1(9Z)); PA(20:3(6,8,11)-OH(5)/17:0); PA(20:3(6,8,11)-OH(5)/18:0); PA(20:3(6,8,11)-OH(5)/18:1(11Z)); PA(20:3(6,8,11)-OH(5)/18:1(9Z)); PA(20:3(6,8,11)-OH(5)/18:2(9Z,11Z)); PA(20:3(6,8,11)-OH(5)/18:2(9Z,12Z)); PA(20:3(6,8,11)-OH(5)/18:3(6Z,9Z,12Z)); PA(20:3(6,8,11)-OH(5)/18:3(9Z,12Z,15Z)); PA(20:3(6,8,11)-OH(5)/18:4(6Z,9Z,12Z,15Z)); PA(20:3(6,8,11)-OH(5)/19:0); PA(20:3(6,8,11)-OH(5)/19:2(10Z,13Z)); PA(20:3(6,8,11)-OH(5)/20:0); PA(20:3(6,8,11)-OH(5)/20:1(11Z)); PA(20:3(6,8,11)-OH(5)/20:2(11Z,14Z)); PA(20:3(6,8,11)-OH(5)/20:3(5Z,8Z,11Z)); PA(20:3(6,8,11)-OH(5)/20:3(8Z,11Z,14Z)); PA(20:3(6,8,11)-OH(5)/20:4(5Z,8Z,11Z,14Z)); PA(20:3(6,8,11)-OH(5)/20:4(8Z,11Z,14Z,17Z)); PA(20:3(6,8,11)-OH(5)/20:5(5Z,8Z,11Z,14Z,17Z)); PA(20:3(6,8,11)-OH(5)/21:0); PA(20:3(6,8,11)-OH(5)/22:0); PA(20:3(6,8,11)-OH(5)/22:1(13Z)); PA(20:3(6,8,11)-OH(5)/22:2(13Z,16Z)); PA(20:3(6,8,11)-OH(5)/22:4(7Z,10Z,13Z,16Z)); PA(20:3(6,8,11)-OH(5)/22:5(4Z,7Z,10Z,13Z,16Z)); PA(20:3(6,8,11)-OH(5)/22:5(7Z,10Z,13Z,16Z,19Z)); PA(20:3(6,8,11)-OH(5)/22:6(4Z,7Z,10Z,13Z,16Z,19Z)); PA(20:3(6,8,11)-OH(5)/24:0); PA(20:3(6,8,11)-OH(5)/24:1(15Z)); PA(20:3(6,8,11)-OH(5)/2:0); PA(20:3(6,8,11)-OH(5)/8:0); PA(20:3(6,8,11)-OH(5)/a-13:0); PA(20:3(6,8,11)-OH(5)/a-15:0); PA(20:3(6,8,11)-OH(5)/a-17:0); PA(20:3(6,8,11)-OH(5)/a-21:0); PA(20:3(6,8,11)-OH(5)/a-25:0); PA(20:3(6,8,11)-OH(5)/i-12:0); PA(20:3(6,8,11)-OH(5)/i-13:0); PA(20:3(6,8,11)-OH(5)/i-14:0); PA(20:3(6,8,11)-OH(5)/i-15:0); PA(20:3(6,8,11)-OH(5)/i-16:0); PA(20:3(6,8,11)-OH(5)/i-17:0); PA(20:3(6,8,11)-OH(5)/i-18:0); PA(20:3(6,8,11)-OH(5)/i-19:0); PA(20:3(6,8,11)-OH(5)/i-20:0); PA(20:3(6,8,11)-OH(5)/i-21:0); PA(20:3(6,8,11)-OH(5)/i-22:0); PA(20:3(6,8,11)-OH(5)/i-24:0); PA(20:3(6,8,11)-OH(5)/P-16:0); PA(20:3(8Z,11Z,14Z)-2OH(5,6)/10:0); PA(20:3(8Z,11Z,14Z)-2OH(5,6)/12:0); PA(20:3(8Z,11Z,14Z)-2OH(5,6)/13:0); PA(20:3(8Z,11Z,14Z)-2OH(5,6)/14:0); PA(20:3(8Z,11Z,14Z)-2OH(5,6)/14:1(9Z)); PA(20:3(8Z,11Z,14Z)-2OH(5,6)/15:0); PA(20:3(8Z,11Z,14Z)-2OH(5,6)/16:0); PA(20:3(8Z,11Z,14Z)-2OH(5,6)/16:1(9Z)); PA(20:3(8Z,11Z,14Z)-2OH(5,6)/17:0); PA(20:3(8Z,11Z,14Z)-2OH(5,6)/18:0); PA(20:3(8Z,11Z,14Z)-2OH(5,6)/18:1(11Z)); PA(20:3(8Z,11Z,14Z)-2OH(5,6)/18:1(9Z)); PA(20:3(8Z,11Z,14Z)-2OH(5,6)/18:2(9Z,11Z)); PA(20:3(8Z,11Z,14Z)-2OH(5,6)/18:2(9Z,12Z)); PA(20:3(8Z,11Z,14Z)-2OH(5,6)/18:3(6Z,9Z,12Z)); PA(20:3(8Z,11Z,14Z)-2OH(5,6)/18:3(9Z,12Z,15Z)); PA(20:3(8Z,11Z,14Z)-2OH(5,6)/18:4(6Z,9Z,12Z,15Z)); PA(20:3(8Z,11Z,14Z)-2OH(5,6)/19:0); PA(20:3(8Z,11Z,14Z)-2OH(5,6)/19:2(10Z,13Z)); PA(20:3(8Z,11Z,14Z)-2OH(5,6)/20:0); PA(20:3(8Z,11Z,14Z)-2OH(5,6)/20:1(11Z)); PA(20:3(8Z,11Z,14Z)-2OH(5,6)/20:2(11Z,14Z)); PA(20:3(8Z,11Z,14Z)-2OH(5,6)/20:3(5Z,8Z,11Z)); PA(20:3(8Z,11Z,14Z)-2OH(5,6)/20:3(8Z,11Z,14Z)); PA(20:3(8Z,11Z,14Z)-2OH(5,6)/20:4(5Z,8Z,11Z,14Z)); PA(20:3(8Z,11Z,14Z)-2OH(5,6)/20:4(8Z,11Z,14Z,17Z)); PA(20:3(8Z,11Z,14Z)-2OH(5,6)/20:5(5Z,8Z,11Z,14Z,17Z)); PA(20:3(8Z,11Z,14Z)-2OH(5,6)/21:0); PA(20:3(8Z,11Z,14Z)-2OH(5,6)/22:0); PA(20:3(8Z,11Z,14Z)-2OH(5,6)/22:1(13Z)); PA(20:3(8Z,11Z,14Z)-2OH(5,6)/22:2(13Z,16Z)); PA(20:3(8Z,11Z,14Z)-2OH(5,6)/22:4(7Z,10Z,13Z,16Z)); PA(20:3(8Z,11Z,14Z)-2OH(5,6)/22:5(4Z,7Z,10Z,13Z,16Z)); PA(20:3(8Z,11Z,14Z)-2OH(5,6)/22:5(7Z,10Z,13Z,16Z,19Z)); PA(20:3(8Z,11Z,14Z)-2OH(5,6)/22:6(4Z,7Z,10Z,13Z,16Z,19Z)); PA(20:3(8Z,11Z,14Z)-2OH(5,6)/24:0); PA(20:3(8Z,11Z,14Z)-2OH(5,6)/24:1(15Z)); PA(20:3(8Z,11Z,14Z)-2OH(5,6)/2:0); PA(20:3(8Z,11Z,14Z)-2OH(5,6)/8:0); PA(20:3(8Z,11Z,14Z)-2OH(5,6)/a-13:0); PA(20:3(8Z,11Z,14Z)-2OH(5,6)/a-15:0); PA(20:3(8Z,11Z,14Z)-2OH(5,6)/a-17:0); PA(20:3(8Z,11Z,14Z)-2OH(5,6)/a-21:0); PA(20:3(8Z,11Z,14Z)-2OH(5,6)/a-25:0); PA(20:3(8Z,11Z,14Z)-2OH(5,6)/i-12:0); PA(20:3(8Z,11Z,14Z)-2OH(5,6)/i-13:0); PA(20:3(8Z,11Z,14Z)-2OH(5,6)/i-14:0); PA(20:3(8Z,11Z,14Z)-2OH(5,6)/i-15:0); PA(20:3(8Z,11Z,14Z)-2OH(5,6)/i-16:0); PA(20:3(8Z,11Z,14Z)-2OH(5,6)/i-17:0); PA(20:3(8Z,11Z,14Z)-2OH(5,6)/i-18:0); PA(20:3(8Z,11Z,14Z)-2OH(5,6)/i-19:0); PA(20:3(8Z,11Z,14Z)-2OH(5,6)/i-20:0); PA(20:3(8Z,11Z,14Z)-2OH(5,6)/i-21:0); PA(20:3(8Z,11Z,14Z)-2OH(5,6)/i-22:0); PA(20:3(8Z,11Z,14Z)-2OH(5,6)/i-24:0); PA(20:3(8Z,11Z,14Z)-2OH(5,6)/P-16:0); PA(20:3(8Z,11Z,14Z)-O(5,6)/10:0); PA(20:3(8Z,11Z,14Z)-O(5,6)/12:0); PA(20:3(8Z,11Z,14Z)-O(5,6)/13:0); PA(20:3(8Z,11Z,14Z)-O(5,6)/14:0); PA(20:3(8Z,11Z,14Z)-O(5,6)/14:1(9Z)); PA(20:3(8Z,11Z,14Z)-O(5,6)/15:0); PA(20:3(8Z,11Z,14Z)-O(5,6)/16:0); PA(20:3(8Z,11Z,14Z)-O(5,6)/16:1(9Z)); PA(20:3(8Z,11Z,14Z)-O(5,6)/17:0); PA(20:3(8Z,11Z,14Z)-O(5,6)/18:0); PA(20:3(8Z,11Z,14Z)-O(5,6)/18:1(11Z)); PA(20:3(8Z,11Z,14Z)-O(5,6)/18:1(9Z)); PA(20:3(8Z,11Z,14Z)-O(5,6)/18:2(9Z,11Z)); PA(20:3(8Z,11Z,14Z)-O(5,6)/18:2(9Z,12Z)); PA(20:3(8Z,11Z,14Z)-O(5,6)/18:3(6Z,9Z,12Z)); PA(20:3(8Z,11Z,14Z)-O(5,6)/18:3(9Z,12Z,15Z)); PA(20:3(8Z,11Z,14Z)-O(5,6)/18:4(6Z,9Z,12Z,15Z)); PA(20:3(8Z,11Z,14Z)-O(5,6)/19:0); PA(20:3(8Z,11Z,14Z)-O(5,6)/19:2(10Z,13Z)); PA(20:3(8Z,11Z,14Z)-O(5,6)/20:0); PA(20:3(8Z,11Z,14Z)-O(5,6)/20:1(11Z)); PA(20:3(8Z,11Z,14Z)-O(5,6)/20:2(11Z,14Z)); PA(20:3(8Z,11Z,14Z)-O(5,6)/20:3(5Z,8Z,11Z)); PA(20:3(8Z,11Z,14Z)-O(5,6)/20:3(8Z,11Z,14Z)); PA(20:3(8Z,11Z,14Z)-O(5,6)/20:4(5Z,8Z,11Z,14Z)); PA(20:3(8Z,11Z,14Z)-O(5,6)/20:4(8Z,11Z,14Z,17Z)); PA(20:3(8Z,11Z,14Z)-O(5,6)/20:5(5Z,8Z,11Z,14Z,17Z)); PA(20:3(8Z,11Z,14Z)-O(5,6)/21:0); PA(20:3(8Z,11Z,14Z)-O(5,6)/22:0); PA(20:3(8Z,11Z,14Z)-O(5,6)/22:1(13Z)); PA(20:3(8Z,11Z,14Z)-O(5,6)/22:2(13Z,16Z)); PA(20:3(8Z,11Z,14Z)-O(5,6)/22:4(7Z,10Z,13Z,16Z)); PA(20:3(8Z,11Z,14Z)-O(5,6)/22:5(4Z,7Z,10Z,13Z,16Z)); PA(20:3(8Z,11Z,14Z)-O(5,6)/22:5(7Z,10Z,13Z,16Z,19Z)); PA(20:3(8Z,11Z,14Z)-O(5,6)/22:6(4Z,7Z,10Z,13Z,16Z,19Z)); PA(20:3(8Z,11Z,14Z)-O(5,6)/24:0); PA(20:3(8Z,11Z,14Z)-O(5,6)/24:1(15Z)); PA(20:3(8Z,11Z,14Z)-O(5,6)/2:0); PA(20:3(8Z,11Z,14Z)-O(5,6)/8:0); PA(20:3(8Z,11Z,14Z)-O(5,6)/a-13:0); PA(20:3(8Z,11Z,14Z)-O(5,6)/a-15:0); PA(20:3(8Z,11Z,14Z)-O(5,6)/a-17:0); PA(20:3(8Z,11Z,14Z)-O(5,6)/a-21:0); PA(20:3(8Z,11Z,14Z)-O(5,6)/a-25:0); PA(20:3(8Z,11Z,14Z)-O(5,6)/i-12:0); PA(20:3(8Z,11Z,14Z)-O(5,6)/i-13:0); PA(20:3(8Z,11Z,14Z)-O(5,6)/i-14:0); PA(20:3(8Z,11Z,14Z)-O(5,6)/i-15:0); PA(20:3(8Z,11Z,14Z)-O(5,6)/i-16:0); PA(20:3(8Z,11Z,14Z)-O(5,6)/i-17:0); PA(20:3(8Z,11Z,14Z)-O(5,6)/i-18:0); PA(20:3(8Z,11Z,14Z)-O(5,6)/i-19:0); PA(20:3(8Z,11Z,14Z)-O(5,6)/i-20:0); PA(20:3(8Z,11Z,14Z)-O(5,6)/i-21:0); PA(20:3(8Z,11Z,14Z)-O(5,6)/i-22:0); PA(20:3(8Z,11Z,14Z)-O(5,6)/i-24:0); PA(20:3(8Z,11Z,14Z)-O(5,6)/P-16:0); PA(20:3(8Z,11Z,14Z)/14:0); PA(20:3(8Z,11Z,14Z)/14:1(9Z)); PA(20:3(8Z,11Z,14Z)/15:0); PA(20:3(8Z,11Z,14Z)/16:0); PA(20:3(8Z,11Z,14Z)/16:1(9Z)); PA(20:3(8Z,11Z,14Z)/18:0); PA(20:3(8Z,11Z,14Z)/18:1(11Z)); PA(20:3(8Z,11Z,14Z)/18:1(12Z)-2OH(9,10)); PA(20:3(8Z,11Z,14Z)/18:1(12Z)-O(9S,10R)); PA(20:3(8Z,11Z,14Z)/18:1(9Z)); PA(20:3(8Z,11Z,14Z)/18:1(9Z)-O(12,13)); PA(20:3(8Z,11Z,14Z)/18:2(10E,12Z)+=O(9)); PA(20:3(8Z,11Z,14Z)/18:2(9Z,11E)+=O(13)); PA(20:3(8Z,11Z,14Z)/18:2(9Z,12Z)); PA(20:3(8Z,11Z,14Z)/18:3(10,12,15)-OH(9)); PA(20:3(8Z,11Z,14Z)/18:3(6Z,9Z,12Z)); PA(20:3(8Z,11Z,14Z)/18:3(9,11,15)-OH(13)); PA(20:3(8Z,11Z,14Z)/18:3(9Z,12Z,15Z)); PA(20:3(8Z,11Z,14Z)/18:4(6Z,9Z,12Z,15Z)); PA(20:3(8Z,11Z,14Z)/20:0); PA(20:3(8Z,11Z,14Z)/20:1(11Z)); PA(20:3(8Z,11Z,14Z)/20:2(11Z,14Z)); PA(20:3(8Z,11Z,14Z)/20:3(5Z,11Z,14Z)-O(8,9)); PA(20:3(8Z,11Z,14Z)/20:3(5Z,8Z,11Z)); PA(20:3(8Z,11Z,14Z)/20:3(5Z,8Z,11Z)-O(14R,15S)); PA(20:3(8Z,11Z,14Z)/20:3(5Z,8Z,14Z)-O(11S,12R)); PA(20:3(8Z,11Z,14Z)/20:3(6,8,11)-OH(5)); PA(20:3(8Z,11Z,14Z)/20:3(8Z,11Z,14Z)); PA(20:3(8Z,11Z,14Z)/20:3(8Z,11Z,14Z)-2OH(5,6)); PA(20:3(8Z,11Z,14Z)/20:3(8Z,11Z,14Z)-O(5,6)); PA(20:3(8Z,11Z,14Z)/20:4(5E,8Z,12Z,14Z)-OH(11R)); PA(20:3(8Z,11Z,14Z)/20:4(5Z,7E,11Z,14Z)-OH(9)); PA(20:3(8Z,11Z,14Z)/20:4(5Z,8Z,10E,14Z)-OH(12S)); PA(20:3(8Z,11Z,14Z)/20:4(5Z,8Z,11Z,13E)+=O(15)); PA(20:3(8Z,11Z,14Z)/20:4(5Z,8Z,11Z,13E)-OH(15S)); PA(20:3(8Z,11Z,14Z)/20:4(5Z,8Z,11Z,14Z)); PA(20:3(8Z,11Z,14Z)/20:4(5Z,8Z,11Z,14Z)-OH(16R)); PA(20:3(8Z,11Z,14Z)/20:4(5Z,8Z,11Z,14Z)-OH(17)); PA(20:3(8Z,11Z,14Z)/20:4(5Z,8Z,11Z,14Z)-OH(18R)); PA(20:3(8Z,11Z,14Z)/20:4(5Z,8Z,11Z,14Z)-OH(19S)); PA(20:3(8Z,11Z,14Z)/20:4(5Z,8Z,11Z,14Z)-OH(20)); PA(20:3(8Z,11Z,14Z)/20:4(6E,8Z,11Z,13E)-2OH(5S,15S)); PA(20:3(8Z,11Z,14Z)/20:4(6E,8Z,11Z,14Z)+=O(5)); PA(20:3(8Z,11Z,14Z)/20:4(6E,8Z,11Z,14Z)-OH(5S)); PA(20:3(8Z,11Z,14Z)/20:4(6Z,8E,10E,14Z)-2OH(5S,12R)); PA(20:3(8Z,11Z,14Z)/20:4(7E,9E,11Z,13E)-3OH(5S,6R,15S)); PA(20:3(8Z,11Z,14Z)/20:4(8Z,11Z,14Z,17Z)); PA(20:3(8Z,11Z,14Z)/20:4(8Z,11Z,14Z,17Z)-2OH(5S,6R)); PA(20:3(8Z,11Z,14Z)/20:5(5Z,8Z,10E,14Z,17Z)-OH(12)); PA(20:3(8Z,11Z,14Z)/20:5(5Z,8Z,11Z,14Z,16E)-OH(18)); PA(20:3(8Z,11Z,14Z)/20:5(5Z,8Z,11Z,14Z,16E)-OH(18R)); PA(20:3(8Z,11Z,14Z)/20:5(5Z,8Z,11Z,14Z,17Z)); PA(20:3(8Z,11Z,14Z)/20:5(6E,8Z,11Z,14Z,17Z)-OH(5)); PA(20:3(8Z,11Z,14Z)/20:5(7Z,9Z,11E,13E,17Z)-3OH(5,6,15)); PA(20:3(8Z,11Z,14Z)/22:0); PA(20:3(8Z,11Z,14Z)/22:1(13Z)); PA(20:3(8Z,11Z,14Z)/22:2(13Z,16Z)); PA(20:3(8Z,11Z,14Z)/22:4(7Z,10Z,13Z,16Z)); PA(20:3(8Z,11Z,14Z)/22:5(4Z,7Z,10Z,13Z,16Z)); PA(20:3(8Z,11Z,14Z)/22:5(4Z,7Z,10Z,13Z,19Z)-O(16,17)); PA(20:3(8Z,11Z,14Z)/22:5(7Z,10Z,13Z,16Z,19Z)); PA(20:3(8Z,11Z,14Z)/22:6(4Z,7Z,10Z,12E,16Z,19Z)-OH(14)); PA(20:3(8Z,11Z,14Z)/22:6(4Z,7Z,10Z,13E,15E,19Z)-OH(17)); PA(20:3(8Z,11Z,14Z)/22:6(4Z,7Z,10Z,13Z,16Z,19Z)); PA(20:3(8Z,11Z,14Z)/22:6(4Z,7Z,11E,13Z,15E,19Z)-2OH(10S,17)); PA(20:3(8Z,11Z,14Z)/22:6(4Z,8Z,10Z,13Z,16Z,19Z)-OH(7)); PA(20:3(8Z,11Z,14Z)/22:6(5Z,7Z,10Z,13Z,16Z,19Z)-OH(4)); PA(20:3(8Z,11Z,14Z)/22:6(5Z,8E,10Z,13Z,15E,19Z)-2OH(7S, 17S)); PA(20:3(8Z,11Z,14Z)/24:0); PA(20:3(8Z,11Z,14Z)/24:1(15Z)); PA(20:3(8Z,11Z,14Z)/5-iso PGF2VI); PA(20:3(8Z,11Z,14Z)/6 keto-PGF1alpha); PA(20:3(8Z,11Z,14Z)/LTE4); PA(20:3(8Z,11Z,14Z)/PGD1); PA(20:3(8Z,11Z,14Z)/PGD2); PA(20:3(8Z,11Z,14Z)/PGE1); PA(20:3(8Z,11Z,14Z)/PGE2); PA(20:3(8Z,11Z,14Z)/PGF1alpha); PA(20:3(8Z,11Z,14Z)/PGF2alpha); PA(20:3(8Z,11Z,14Z)/PGJ2); PA(20:3(8Z,11Z,14Z)/TXB2); PA(20:4(5E,8Z,12Z,14Z)-OH(11R)/10:0); PA(20:4(5E,8Z,12Z,14Z)-OH(11R)/12:0); PA(20:4(5E,8Z,12Z,14Z)-OH(11R)/13:0); PA(20:4(5E,8Z,12Z,14Z)-OH(11R)/14:0); PA(20:4(5E,8Z,12Z,14Z)-OH(11R)/14:1(9Z)); PA(20:4(5E,8Z,12Z,14Z)-OH(11R)/15:0); PA(20:4(5E,8Z,12Z,14Z)-OH(11R)/16:0); PA(20:4(5E,8Z,12Z,14Z)-OH(11R)/16:1(9Z)); PA(20:4(5E,8Z,12Z,14Z)-OH(11R)/17:0); PA(20:4(5E,8Z,12Z,14Z)-OH(11R)/18:0); PA(20:4(5E,8Z,12Z,14Z)-OH(11R)/18:1(11Z)); PA(20:4(5E,8Z,12Z,14Z)-OH(11R)/18:1(9Z)); PA(20:4(5E,8Z,12Z,14Z)-OH(11R)/18:2(9Z,11Z)); PA(20:4(5E,8Z,12Z,14Z)-OH(11R)/18:2(9Z,12Z)); PA(20:4(5E,8Z,12Z,14Z)-OH(11R)/18:3(6Z,9Z,12Z)); PA(20:4(5E,8Z,12Z,14Z)-OH(11R)/18:3(9Z,12Z,15Z)); PA(20:4(5E,8Z,12Z,14Z)-OH(11R)/18:4(6Z,9Z,12Z,15Z)); PA(20:4(5E,8Z,12Z,14Z)-OH(11R)/19:0); PA(20:4(5E,8Z,12Z,14Z)-OH(11R)/19:2(10Z,13Z)); PA(20:4(5E,8Z,12Z,14Z)-OH(11R)/20:0); PA(20:4(5E,8Z,12Z,14Z)-OH(11R)/20:1(11Z)); PA(20:4(5E,8Z,12Z,14Z)-OH(11R)/20:2(11Z,14Z)); PA(20:4(5E,8Z,12Z,14Z)-OH(11R)/20:3(5Z,8Z,11Z)); PA(20:4(5E,8Z,12Z,14Z)-OH(11R)/20:3(8Z,11Z,14Z)); PA(20:4(5E,8Z,12Z,14Z)-OH(11R)/20:4(5Z,8Z,11Z,14Z)); PA(20:4(5E,8Z,12Z,14Z)-OH(11R)/20:4(8Z,11Z,14Z,17Z)); PA(20:4(5E,8Z,12Z,14Z)-OH(11R)/20:5(5Z,8Z,11Z,14Z,17Z)); PA(20:4(5E,8Z,12Z,14Z)-OH(11R)/21:0); PA(20:4(5E,8Z,12Z,14Z)-OH(11R)/22:0); PA(20:4(5E,8Z,12Z,14Z)-OH(11R)/22:1(13Z)); PA(20:4(5E,8Z,12Z,14Z)-OH(11R)/22:2(13Z,16Z)); PA(20:4(5E,8Z,12Z,14Z)-OH(11R)/22:4(7Z,10Z,13Z,16Z)); PA(20:4(5E,8Z,12Z,14Z)-OH(11R)/22:5(4Z,7Z,10Z,13Z,16Z)); PA(20:4(5E,8Z,12Z,14Z)-OH(11R)/22:5(7Z,10Z,13Z,16Z,19Z)); PA(20:4(5E,8Z,12Z,14Z)-OH(11R)/22:6(4Z,7Z,10Z,13Z,16Z,19Z)); PA(20:4(5E,8Z,12Z,14Z)-OH(11R)/24:0); PA(20:4(5E,8Z,12Z,14Z)-OH(11R)/24:1(15Z)); PA(20:4(5E,8Z,12Z,14Z)-OH(11R)/2:0); PA(20:4(5E,8Z,12Z,14Z)-OH(11R)/8:0); PA(20:4(5E,8Z,12Z,14Z)-OH(11R)/a-13:0); PA(20:4(5E,8Z,12Z,14Z)-OH(11R)/a-15:0); PA(20:4(5E,8Z,12Z,14Z)-OH(11R)/a-17:0); PA(20:4(5E,8Z,12Z,14Z)-OH(11R)/a-21:0); PA(20:4(5E,8Z,12Z,14Z)-OH(11R)/a-25:0); PA(20:4(5E,8Z,12Z,14Z)-OH(11R)/i-12:0); PA(20:4(5E,8Z,12Z,14Z)-OH(11R)/i-13:0); PA(20:4(5E,8Z,12Z,14Z)-OH(11R)/i-14:0); PA(20:4(5E,8Z,12Z,14Z)-OH(11R)/i-15:0); PA(20:4(5E,8Z,12Z,14Z)-OH(11R)/i-16:0); PA(20:4(5E,8Z,12Z,14Z)-OH(11R)/i-17:0); PA(20:4(5E,8Z,12Z,14Z)-OH(11R)/i-18:0); PA(20:4(5E,8Z,12Z,14Z)-OH(11R)/i-19:0); PA(20:4(5E,8Z,12Z,14Z)-OH(11R)/i-20:0); PA(20:4(5E,8Z,12Z,14Z)-OH(11R)/i-21:0)